One subsystem of AGORA2 Bacteroides ovatus CL03T12C18, a genome-scale metabolic model of Bacteroides ovatus CL03T12C18, version 2.01: 10 reactions and 12 genes.

- H2O + 1-phosphatidyl-1D-myo-inositol 3,4-bisphosphate(5-) -> 1-phosphatidyl-1D-myo-inositol 3-phosphate(3-) + phosphate in the cytosol. 1-Phosphatidyl-1D-Myo-Inositol-3, 4-Bisphosphate 4-Phosphohydrolase (EC 3.1.3.66), encoded by HMPREF1070_RS04945.
- ATP + 1D-myo-inositol 1,4,5-trisphosphate(6-) -> ADP + H+ + 1D-myo-inositol 1,3,4,5-tetrakisphosphate(8-) in the cytosol. Inositol-1, 4, 5-Trisphosphate 3-Kinase, encoded by HMPREF1070_RS01855 or WP_004327188.1.
- 1D-myo-inositol 1-phosphate(2-) <-> D-Glucose 6-phosphate in the cytosol. Myo-inositol-1-phosphate isomerase (EC 5.5.1.4), encoded by HMPREF1070_RS06445.
- H2O + 1D-myo-inositol 1-phosphate(2-) -> myo-inositol + phosphate in the cytosol. Myo-Inositol 1-Phosphatase (EC 3.1.3.25), encoded by HMPREF1070_RS25765.
- myo-inositol + NAD+ -> 2-Inosose + H+ + NADH in the cytosol. inositol 2 dehydrogenase (EC 1.1.1.18), encoded by HMPREF1070_RS21490 or HMPREF1070_RS08615 or HMPREF1070_RS08620.
- H2O + 1D-myo-Inositol 3,4-bisphosphate -> 1D-myo-inositol 3-phosphate(2-) + phosphate in the cytosol. Inositol-3, 4-Bisphosphate 4-Phosphatase (EC 3.1.3.66), encoded by HMPREF1070_RS04945.
- H2O + 1D-myo-inositol 3-phosphate(2-) -> myo-inositol + phosphate in the cytosol. Myo-Inositol 3-Phosphatase (EC 3.1.3.25), encoded by HMPREF1070_RS25765.
- H2O + 1D-myo-inositol 4-phosphate(2-) -> myo-inositol + phosphate in the cytosol. Myo-Inositol 4-Phosphatase (EC 3.1.3.25), encoded by HMPREF1070_RS25765.
- H2O + myo-inositol hexakisphosphate(12-) <-> myo-inositol 1,3,4,5,6-pentakisphosphate(10-) + phosphate in the cytosol. myo-Inositol-hexakisphosphate 6-phosphohydrolase, encoded by HMPREF1070_RS11110 or HMPREF1070_RS01450 or WP_004311666.1.
- ATP + 1-phosphatidyl-1D-myo-inositol 4-phosphate(3-) <-> ADP + H+ + phosphatidylinositol 4,5-bisphosphate in the cytosol. ATP:1-phosphatidyl-1D-myo-inositol-4-phosphate 5-phosphotransferase, encoded by Bovatus_RS17190 [WP_004298267.1].

Subsystem: Inositol phosphate metabolism